One subsystem of AGORA2 Enterococcus faecium UC7251, a genome-scale metabolic model of Enterococcus faecium UC7251, version 2.01: 22 reactions and 25 genes.

- 5-formyltetrahydrofolate(2-) + L-glutamate <=> proton + N-Formyl-L-glutamate + 5,6,7,8-Tetrahydrofolate in the cytosol. 5-Formyltetrahydrofolate:L-glutamate N-formiminotransferase, encoded by WP_002301208.1 or L234_RS02350.
- 7,8-Dihydrofolate + proton + Nicotinamide adenine dinucleotide phosphate - reduced <=> Nicotinamide adenine dinucleotide phosphate + 5,6,7,8-Tetrahydrofolate in the cytosol. Dihydrofolate Reductase (EC 1.5.1.3), encoded by 1328870.3.2141_12.peg or 1328870.3.325_12.peg or 1328870.3.504_12.peg.
- ATP + L-glutamate + 5,6,7,8-Tetrahydrofolate => ADP + proton + hydrogenphosphate + Tetrahydrofolyl-[Glu](2) in the cytosol. TetrahydrofolateL-glutamate gamma-ligase (ADP-forming) (EC 6.3.2.17), encoded by 1328870.3.350_11_19.peg.
- ATP + Formate + 5,6,7,8-Tetrahydrofolate => 10-Formyltetrahydrofolate + ADP + hydrogenphosphate in the cytosol. Formate-Tetrahydrofolate Ligase (EC 6.3.2.17), encoded by E6A31_RS06310 or L234_RS03230.
- 10-Formyltetrahydrofolate + ATP + 4 L-glutamate => 10-formyltetrahydrofolate-[Glu](5) + ADP + 3 Water + proton + hydrogenphosphate in the cytosol. Folylpolyglutamate Synthetase (10Fthf) (EC 6.3.2.17), encoded by L234_RS01665 and L234_RS01665.
- Water + 5,10-Methenyltetrahydrofolate <=> 10-Formyltetrahydrofolate + proton in the cytosol. Methenyltetrahydrofolate Cyclohydrolase (EC 3.5.4.9), encoded by (L234_RS03230 or E6A31_RS06310) or (L234_RS02050 and L234_RS02050).
- 5-Formiminotetrahydrofolate + L-glutamate <=> N-Formimidoyl-L-glutamate + proton + 5,6,7,8-Tetrahydrofolate in the cytosol. Glutamate formiminotransferase (EC 2.1.2.5) @ Glutamate formyltransferase, encoded by WP_002301208.1 or L234_RS02350.
- Glycine + Nicotinamide adenine dinucleotide + 5,6,7,8-Tetrahydrofolate => Carbon dioxide + 5,10-Methylenetetrahydrofolate + Nicotinamide adenine dinucleotide - reduced + Ammonium in the cytosol. Glycine Cleavage System (EC 2.1.2.10), encoded by L234_RS04430 or WP_002288010.1.
- 5-Methyltetrahydrofolate + Nicotinamide adenine dinucleotide phosphate <=> 2 proton + 5,10-Methylenetetrahydrofolate + Nicotinamide adenine dinucleotide phosphate - reduced in the cytosol. methylenetetrahydrofolate reductase NADPH2 (EC 1.5.1.20), no gene assigned.
- 5,10-Methylenetetrahydrofolate + Nicotinamide adenine dinucleotide phosphate <=> 5,10-Methenyltetrahydrofolate + Nicotinamide adenine dinucleotide phosphate - reduced in the cytosol. Methylenetetrahydrofolate Dehydrogenase (NADP) (EC 1.5.1.5), encoded by L234_RS02050 and L234_RS02050.
- 5-formyltetrahydrofolate(2-) + proton <=> Water + 5,10-Methenyltetrahydrofolate in the cytosol. aminomethyltransferase, encoded by WP_002288010.1 or L234_RS04430.
- N2-Formyl-N1-(5-phospho-D-ribosyl)glycinamide + 2 proton + 5,6,7,8-Tetrahydrofolate <=> N1-(5-Phospho-D-ribosyl)glycinamide + Water + 5,10-Methenyltetrahydrofolate in the cytosol. rxn03005, encoded by L234_RS04430 or WP_002288010.1.
- 7,8-dihydroneopterin 3-triphosphate(4-) + 3 Water => Dihydroneopterin + 2 proton + 3 hydrogenphosphate in the cytosol. alkaline phosphatase (Dihydroneopterin) (EC 3.1.3.1), encoded by E6A31_RS02715.
- meso-2,6-Diaminoheptanedioate + Water + Nicotinamide adenine dinucleotide phosphate <=> proton + L-2-Amino-6-oxopimelate + Nicotinamide adenine dinucleotide phosphate - reduced + Ammonium in the cytosol. Meso-diaminopimelate D-dehydrogenase (EC 1.4.1.16), encoded by 1328870.3.2371.peg.
- 2-Amino-4-hydroxy-6-hydroxymethyl-7,8-dihydropteridine + 4-Aminobenzoate => Dihydropteroate + Water in the cytosol. dihydropteroate synthase (EC 2.5.1.15), encoded by WP_002319107.1.
- ATP + Dihydropteroate + L-glutamate => ADP + 7,8-Dihydrofolate + proton + hydrogenphosphate in the cytosol. dihydrofolate synthase (EC 6.3.2.12), encoded by 1328870.3.350_11_19.peg.
- 7,8-Dihydrofolate + Nicotinamide adenine dinucleotide phosphate <=> Folate + Nicotinamide adenine dinucleotide phosphate - reduced in the cytosol. dihydrofolate reductase (EC 1.5.1.3), encoded by L234_RS02430 or L234_RS01535 or E6A31_RS08025 or L234_RS10535 or WP_038811687.1 or WP_002293712.1.
- 5-formyltetrahydrofolate(2-) + ATP => ADP + 5,10-Methenyltetrahydrofolate + hydrogenphosphate in the cytosol. 5-Formethyltetrahydrofolate Cyclo-Ligase (EC 6.3.3.2), encoded by L234_RS02405 or E6A31_RS08000.
- GTP + Water => Formamidopyrimidine nucleoside triphosphate in the cytosol. GTP 7, 8-8, 9-Dihydrolase (EC 3.5.4.16), encoded by L234_RS00790 or ade.
- Formamidopyrimidine nucleoside triphosphate + Water => 2,5-Diaminopyrimidine nucleoside triphosphate + Formate + proton in the cytosol. Formamidopyrimidine Nucleoside Triphosphate 7, 8-8, 9-Dihydrolase (EC 3.5.4.16), encoded by ade or L234_RS00790.
- 2,5-Diaminopyrimidine nucleoside triphosphate => 2,5-Diamino-6-(5-triphosphoryl-3,4-trihydroxy-2-oxopentyl)- amino-4-oxopyrimidine in the cytosol. GTP 7, 8-8, 9-Dihydrolase (EC 3.5.4.16), encoded by ade or L234_RS00790.
- 7,8-dihydroneopterin 3-triphosphate(4-) + Water => 2,5-Diamino-6-(5-triphosphoryl-3,4-trihydroxy-2-oxopentyl)- amino-4-oxopyrimidine in the cytosol. 2-Amino-4-Hydroxy-6- (Erythro-1, 2, 3-Trihydroxypropyl) Dihydropteridine Triphosphate 7, 8-8, 9-Dihydrolase (EC 3.5.4.16), encoded by ade or L234_RS00790.

Genes: WP_002301208.1, L234_RS02350, E6A31_RS02715, 1328870.3.2371.peg, L234_RS02430, L234_RS01535, E6A31_RS08025, L234_RS10535, WP_038811687.1, WP_002293712.1, 1328870.3.2141_12.peg, 1328870.3.325_12.peg, 1328870.3.504_12.peg, 1328870.3.350_11_19.peg, WP_002319107.1, WP_002288010.1, L234_RS04430, L234_RS01665, L234_RS02405, E6A31_RS08000, E6A31_RS06310, L234_RS03230, L234_RS02050, L234_RS00790, ade

Subsystem: Folate metabolism